One subsystem of AGORA2 Enterococcus faecium TX0133C, a genome-scale metabolic model of Enterococcus faecium TX0133C, version 2.01: 15 reactions and 16 genes.

reaction | equation | compartment | EC | gene rule | PMID
S-Adenosyl-L-methionine:zymosterol C-methyltransferase | S-Adenosyl-L-methionine + zymosterol <-> S-Adenosyl-L-homocysteine + Fecosterol + H+ | cytosol | - | HMPREF9527_RS05145 or WP_002294416.1 or WP_002296600.1 | -
S-Adenosyl-L-methionine:bergaptol O-methyltransferase | S-Adenosyl-L-methionine + Bergaptol <-> S-Adenosyl-L-homocysteine + Bergapten + H+ | cytosol | - | E6A31_RS11835 | -
S-Adenosyl-L-methionine: Cycloartenol Methyltransferase | S-Adenosyl-L-methionine + Cycloartenol <-> 24-Methylenecycloartanol + S-Adenosyl-L-homocysteine + H+ | cytosol | - | WP_002296600.1 or WP_002294416.1 or HMPREF9527_RS05145 | -
S-Adenosyl-L-methionine:5,7,4-trihydroxyflavone 4-O-methyltransferase | S-Adenosyl-L-methionine + Apigenin <-> Acacetin + S-Adenosyl-L-homocysteine + H+ | cytosol | - | E6A31_RS06720 or HMPREF9527_RS13965 | -
hydroxycinnamoyl-CoA:anthocyanidin 3,5-diglucoside 5-O-glucoside-6-O-hydroxycinnamoyltransferase | Caffeoyl-CoA + Pelargonidin 3,5-di-beta-D-glucoside <-> CoA + H+ + Pelargonidin 3-glucoside 5-caffeoylglucoside | cytosol | - | HMPREF9527_RS10180 | -
hydroxycinnamoyl-CoA:anthocyanidin 3,5-diglucoside 5-O-glucoside-6-O-hydroxycinnamoyltransferase | Caffeoyl-CoA + Delphinidin 3,5-diglucoside <-> CoA + Delphinidin 3-glucoside 5-caffoyl-glucoside + H+ | cytosol | - | HMPREF9527_RS10180 | -
hydroxycinnamoyl-CoA:anthocyanidin 3,5-diglucoside 5-O-glucoside-6-O-hydroxycinnamoyltransferase | 4-coumaroyl-CoA(4-) + Pelargonidin 3,5-di-beta-D-glucoside <-> Pelargonidin 3-O-beta-D-glucoside 5-O-(6-coumaroyl-beta-D-glucoside) + CoA | cytosol | - | HMPREF9527_RS10180 | -
hydroxycinnamoyl-CoA:anthocyanidin 3,5-diglucoside 5-O-glucoside-6-O-hydroxycinnamoyltransferase | 4-coumaroyl-CoA(4-) + Delphinidin 3,5-diglucoside <-> Delphinidin 3-O-beta-D-glucoside 5-O-(6-coumaroyl-beta-D-glucoside) + CoA | cytosol | - | HMPREF9527_RS10180 | -
hydroxycinnamoyl-CoA:anthocyanidin 3,5-diglucoside 5-O-glucoside-6-O-hydroxycinnamoyltransferase | Caffeoyl-CoA + Cyanin <-> Cyanidin 3-glucoside 5-caffeoylglucoside + CoA + H+ | cytosol | - | HMPREF9527_RS10180 | -
hydroxycinnamoyl-CoA:anthocyanidin 3,5-diglucoside 5-O-glucoside-6-O-hydroxycinnamoyltransferase | 4-coumaroyl-CoA(4-) + Cyanin <-> Cyanidin 3-O-beta-D-glucoside 5-O-(6-coumaroyl-beta-D-glucoside) + CoA | cytosol | - | HMPREF9527_RS10180 | -
(R)-mandelate:NAD+ 2-oxidoreductase | NAD+ + (R)-Mandelate <-> Benzoylformate + H+ + NADH | cytosol | - | E6A31_RS02070 or HMPREF9527_RS01915 | -
(R)-(+)-Citronellal:NAD+ Oxidoreductase | H2O + NAD+ + (R)-(+)-Citronellal <-> Citronellate + 2 H+ + NADH | cytosol | - | HMPREF9527_RS01915 or E6A31_RS02070 | -
(S)-(-)-Citronellal:NAD+ Oxidoreductase | H2O + NAD+ + (S)-3,7-Dimethyloct-6-enal <-> Citronellate + 2 H+ + NADH | cytosol | - | HMPREF9527_RS01915 or E6A31_RS02070 | -
violaxanthin-neoxanthin isomerase (epoxide-opening) | Violaxanthin <-> Neoxanthin | cytosol | - | HMPREF9527_RS03655 or HMPREF9527_RS09100 or E6A31_RS05855 or E6A31_RS02800 or E6A31_RS07370 or HMPREF9527_RS08465 or WP_002289593.1 | -
violaxanthin-neoxanthin isomerase (epoxide-opening) | 9-cis-Neoxanthin <-> 9-cis-Violaxanthin | cytosol | - | E6A31_RS05855 or HMPREF9527_RS03655 or HMPREF9527_RS09100 or E6A31_RS02800 or WP_002289593.1 or HMPREF9527_RS08465 or E6A31_RS07370 | -

Subsystem: Flavonoid, isoflavonoid, and polyphenol metabolism